Aflatoxin biosynthesis in Salmonella paratyphi A (strain ATCC 9150 / SARB42)
Subsystem of Path2Models BMID000000141401, a genome-scale metabolic model of Salmonella paratyphi A (strain ATCC 9150 / SARB42). It holds 1 reaction and 4 genes.
The model assigns no subsystems; reactions are grouped by the KEGG pathway of their KEGG reaction, so a group may be only a fragment of its pathway. Arrows are two-way because the pipeline did not curate directions.

1. Acetyl-CoA:carbon-dioxide ligase (ADP-forming), EC 6.4.1.2
   H(+) + malonyl-CoA(5-) + ADP + phosphate <=> acetyl-CoA(4-) + ATP + bicarbonate  (intracellular)
   Genes: SPA0239 or SPA0498 or SPA3246 or SPA3247

Genes: SPA0239, SPA0498, SPA3246, SPA3247